One subsystem of Model Exported from COBRA Toolbox (emilpaulitz/PCM), a genome-scale metabolic model of an organism or community that the file does not name: 7 reactions and 101 genes.

1. ATP phosphohydrolase, EC 3.6.1.5, 3.6.1.8, 3.6.1.15, 3.6.1.-, 7.1.2.2
   H2O, water + Adenosine 5-triphosphate → Adenosine 5-diphosphate + Orthophosphate + H+, proton  (chloroplast)
   Genes: ATws_4_1G28640 and ATws_4_5G64620

2. ATPase_h, EC 3.6.3.14
   Adenosine 5-diphosphate [chloroplast] + Orthophosphate [chloroplast] + 4 H+, proton [thylakoidLumen] ⇌ H2O, water [chloroplast] + Adenosine 5-triphosphate [chloroplast] + 3 H+, proton [chloroplast]
   Genes: (ATws_4_CG10040 or ATws_4_CG10120 or ATws_4_CG10190 or ATws_4_CG11270) and AtCg00130 and AtCg00140 and (ATws_4_CG10050 or ATws_4_CG10130 or ATws_4_CG10200 or ATws_4_CG11280) and (ATws_4_CG10350 or ATws_4_CG10460 or ATws_4_CG10650) and (ATws_4_CG10360 or ATws_4_CG10470 or ATws_4_CG10540 or ATws_4_CG10660)

3. photosystem II, EC 1.10.3.9
   2 H2O, water [chloroplast] + 4 H+, proton [chloroplast] + 4 Photon [chloroplast] + 2 Plastoquinone-9 [chloroplast] → O2, oxygen [chloroplast] + 2 Plastoquinol-9 [chloroplast] + 4 H+, proton [thylakoidLumen]
   Genes: ((ATws_4_CG10030 or ATws_4_CG10110 or ATws_4_CG10180 or ATws_4_CG11260) and AtCg00070 and AtCg00080 and AtCg00220 and AtCg00270 and (ATws_4_CG10240 or ATws_4_CG10290 or ATws_4_CG10400) and AtCg00300 and AtCg00550 and AtCg00560 and AtCg00570 and AtCg00580 and (ATws_4_CG10590 or ATws_4_CG10710 or ATws_4_CG10820) and AtCg00690 and AtCg00700 and (ATws_4_CG10720 or ATws_4_CG10830) and ATws_4_1G15590 and ATws_4_1G43070 and ATws_4_1G60760 and ATws_4_1G71530 and ATws_4_2G14110 and ATws_4_2G29430 and ATws_4_3G30190 and (ATws_4_3G46140 or ATws_4_5G64980) and ATws_4_4G15270) or ((ATws_4_CG10030 or ATws_4_CG10110 or ATws_4_CG10180 or ATws_4_CG11260) and AtCg00070 and AtCg00080 and AtCg00220 and AtCg00270 and (ATws_4_CG10240 or ATws_4_CG10290 or ATws_4_CG10400) and AtCg00300 and AtCg00550 and AtCg00560 and AtCg00570 and AtCg00580 and (ATws_4_CG10590 or ATws_4_CG10710 or ATws_4_CG10820) and AtCg00690 and AtCg00700 and (ATws_4_CG10720 or ATws_4_CG10830) and ATws_4_1G15590 and ATws_4_1G43070 and ATws_4_1G60760 and ATws_4_1G71530 and ATws_4_2G14110 and ATws_4_2G29430 and ATws_4_3G30190 and (ATws_4_3G46140 or ATws_4_5G64980) and ATws_4_4G28450) or ((ATws_4_CG10030 or ATws_4_CG10110 or ATws_4_CG10180 or ATws_4_CG11260) and AtCg00070 and AtCg00080 and AtCg00220 and AtCg00270 and (ATws_4_CG10240 or ATws_4_CG10290 or ATws_4_CG10400) and AtCg00300 and AtCg00550 and AtCg00560 and AtCg00570 and AtCg00580 and (ATws_4_CG10590 or ATws_4_CG10710 or ATws_4_CG10820) and AtCg00690 and AtCg00700 and (ATws_4_CG10720 or ATws_4_CG10830) and ATws_4_1G15590 and ATws_4_1G43070 and ATws_4_1G60760 and ATws_4_1G71530 and ATws_4_2G14110 and ATws_4_2G29430 and ATws_4_3G30190 and ATws_4_4G15270 and (ATws_4_3G46140 or ATws_4_5G64980)) or ((ATws_4_CG10030 or ATws_4_CG10110 or ATws_4_CG10180 or ATws_4_CG11260) and AtCg00070 and AtCg00080 and AtCg00220 and AtCg00270 and (ATws_4_CG10240 or ATws_4_CG10290 or ATws_4_CG10400) and AtCg00300 and AtCg00550 and AtCg00560 and AtCg00570 and AtCg00580 and (ATws_4_CG10590 or ATws_4_CG10710 or ATws_4_CG10820) and AtCg00690 and AtCg00700 and (ATws_4_CG10720 or ATws_4_CG10830) and ATws_4_1G15590 and ATws_4_1G43070 and ATws_4_1G60760 and ATws_4_1G71530 and ATws_4_2G14110 and ATws_4_2G29430 and ATws_4_3G30190 and ATws_4_4G28450 and (ATws_4_3G46140 or ATws_4_5G64980))

4. Plastoquinol:oxidized-plastocyanin oxidoreductase, EC 7.1.1.6
   2 H+, proton [chloroplast] + 2 Oxidized plastocyanin [chloroplast] + Plastoquinol-9 [chloroplast] → 2 Reduced plastocyanin [chloroplast] + Plastoquinone-9 [chloroplast] + 4 H+, proton [thylakoidLumen]
   Genes: ATws_4_4G13890

5. photosystem I, EC 1.97.1.12
   Oxidized ferredoxin + Photon + Reduced plastocyanin → Reduced ferredoxin + Oxidized plastocyanin  (chloroplast)
   Genes: ((ATws_4_CG10260 or ATws_4_CG10310 or ATws_4_CG10420) and (ATws_4_CG10270 or ATws_4_CG10320 or ATws_4_CG10430 or ATws_4_CG10510) and AtCg00510 and AtCg00630 and AtCg01060 and (ATws_4_1G12100 or ATws_4_4G13370) and ATws_4_1G17300 and ATws_4_1G37200 and ATws_4_1G38120 and (ATws_4_1G48170 or ATws_4_3G25280) and ATws_4_1G51380 and ATws_4_2G20060 and ATws_4_2G45300 and ATws_4_4G22270 and ATws_4_5G62380) or ((ATws_4_CG10260 or ATws_4_CG10310 or ATws_4_CG10420) and (ATws_4_CG10270 or ATws_4_CG10320 or ATws_4_CG10430 or ATws_4_CG10510) and AtCg00510 and AtCg00630 and AtCg01060 and (ATws_4_1G12100 or ATws_4_4G13370) and ATws_4_1G17300 and ATws_4_1G37200 and ATws_4_1G38120 and ATws_4_1G51380 and ATws_4_2G20060 and ATws_4_2G45300 and (ATws_4_1G48170 or ATws_4_3G25280) and ATws_4_4G22270 and ATws_4_5G62380) or ((ATws_4_CG10260 or ATws_4_CG10310 or ATws_4_CG10420) and (ATws_4_CG10270 or ATws_4_CG10320 or ATws_4_CG10430 or ATws_4_CG10510) and AtCg00510 and AtCg00630 and AtCg01060 and (ATws_4_1G12100 or ATws_4_4G13370) and ATws_4_1G17300 and ATws_4_1G37200 and ATws_4_1G38120 and (ATws_4_1G48170 or ATws_4_3G25280) and ATws_4_1G51380 and ATws_4_2G45300 and ATws_4_4G22270 and ATws_4_4G36070 and ATws_4_5G62380) or ((ATws_4_CG10260 or ATws_4_CG10310 or ATws_4_CG10420) and (ATws_4_CG10270 or ATws_4_CG10320 or ATws_4_CG10430 or ATws_4_CG10510) and AtCg00510 and AtCg00630 and AtCg01060 and ATws_4_1G17300 and ATws_4_1G37200 and ATws_4_1G38120 and (ATws_4_1G48170 or ATws_4_3G25280) and ATws_4_1G51380 and ATws_4_2G20060 and ATws_4_2G45300 and (ATws_4_1G12100 or ATws_4_4G13370) and ATws_4_4G22270 and ATws_4_5G62380) or ((ATws_4_CG10260 or ATws_4_CG10310 or ATws_4_CG10420) and (ATws_4_CG10270 or ATws_4_CG10320 or ATws_4_CG10430 or ATws_4_CG10510) and AtCg00510 and AtCg00630 and AtCg01060 and (ATws_4_1G12100 or ATws_4_4G13370) and ATws_4_1G17300 and ATws_4_1G37200 and ATws_4_1G38120 and ATws_4_1G51380 and ATws_4_2G45300 and (ATws_4_1G48170 or ATws_4_3G25280) and ATws_4_4G22270 and ATws_4_4G36070 and ATws_4_5G62380) or ((ATws_4_CG10260 or ATws_4_CG10310 or ATws_4_CG10420) and (ATws_4_CG10270 or ATws_4_CG10320 or ATws_4_CG10430 or ATws_4_CG10510) and AtCg00510 and AtCg00630 and AtCg01060 and ATws_4_1G17300 and ATws_4_1G37200 and ATws_4_1G38120 and ATws_4_1G51380 and ATws_4_2G20060 and ATws_4_2G45300 and (ATws_4_1G48170 or ATws_4_3G25280) and (ATws_4_1G12100 or ATws_4_4G13370) and ATws_4_4G22270 and ATws_4_5G62380) or ((ATws_4_CG10260 or ATws_4_CG10310 or ATws_4_CG10420) and (ATws_4_CG10270 or ATws_4_CG10320 or ATws_4_CG10430 or ATws_4_CG10510) and AtCg00510 and AtCg00630 and AtCg01060 and ATws_4_1G17300 and ATws_4_1G37200 and ATws_4_1G38120 and (ATws_4_1G48170 or ATws_4_3G25280) and ATws_4_1G51380 and ATws_4_2G45300 and (ATws_4_1G12100 or ATws_4_4G13370) and ATws_4_4G22270 and ATws_4_4G36070 and ATws_4_5G62380) or ((ATws_4_CG10260 or ATws_4_CG10310 or ATws_4_CG10420) and (ATws_4_CG10270 or ATws_4_CG10320 or ATws_4_CG10430 or ATws_4_CG10510) and AtCg00510 and AtCg00630 and AtCg01060 and ATws_4_1G17300 and ATws_4_1G37200 and ATws_4_1G38120 and ATws_4_1G51380 and ATws_4_2G45300 and (ATws_4_1G48170 or ATws_4_3G25280) and (ATws_4_1G12100 or ATws_4_4G13370) and ATws_4_4G22270 and ATws_4_4G36070 and ATws_4_5G62380)

6. Ferredoxin:NADP+ oxidoreductase, EC 1.18.1.2
   NADP+ + H+, proton + 2 Reduced ferredoxin ⇌ NADPH + 2 Oxidized ferredoxin  (chloroplast)
   Genes: ATws_4_1G28640 and ATws_4_5G64620

7. ferredoxin---quinone oxidoreductase (H+-translocating); NDH-1L complex; 7.1.1.10, EC 7.1.1.-
   6 H+, proton [chloroplast] + 2 Reduced ferredoxin [chloroplast] + Plastoquinone-9 [chloroplast] → 2 Oxidized ferredoxin [chloroplast] + Plastoquinol-9 [chloroplast] + 4 H+, proton [thylakoidLumen]
   Genes: ATws_4_1G23050 or ATws_4_1G24850 or ATws_4_1G27470 or ATws_4_1G63690 or ATws_4_1G67580 or ATws_4_2G38000 or ATws_4_3G10510 or ATws_4_3G25400 or ATws_4_4G45120 or ATws_4_5G20890 or ATws_4_5G42630 or ATws_4_5G56690 or ATws_4_CG10330 or ATws_4_CG10340 or ATws_4_CG10440 or ATws_4_CG10450 or ATws_4_CG10520 or ATws_4_CG10530 or ATws_4_CG10630 or ATws_4_CG10640 or ATws_4_CG11000 or ATws_4_CG11050 or ATws_4_CG11180 or ATws_4_CG11190
   Note: 10.7554/eLife.49305

Subsystem: Lightreactions